One subsystem of AGORA2 Streptococcus agalactiae ILRI005, a genome-scale metabolic model of Streptococcus agalactiae ILRI005, version 2.01: 133 reactions and 44 genes.

- 14-methyl-hexa-decanoyl-ACP + CoA <-> acyl carrier protein + fa12coa,Anteiso-C17:0 CoA Anteisoheptadecanoyl-CoA in the cytosol. 14-methyl-hexa-decanoyl-ACP[acyl-carrier-protein] transferase (EC 2.3.1.180), encoded by WP_001044784.1 or MSA_RS02040.
- 2-methylbutanoyl-CoA(4-) + acyl carrier protein <-> 2-methylbutanoyl-ACP,2-methylbutyryl-ACP + CoA in the cytosol. 2-methylbutanoyl-CoA[acyl-carrier-protein] transferase (EC 2.3.1.180), encoded by WP_001044784.1 or MSA_RS02040.
- 12-methyl-tetra-decanoyl-ACP + CoA <-> acyl carrier protein + fa4coa,Anteiso-C15:0 CoA Anteisopentadecanoyl-CoA in the cytosol. 12-methyl-tetra-decanoyl-ACP[acyl-carrier-protein] transferase (EC 2.3.1.180), encoded by MSA_RS02040 or WP_001044784.1.
- acyl carrier protein + isobutyryl-CoA(4-) <-> 2-methylpropionyl-ACP,isobutyryl-ACP + CoA in the cytosol. 2-methylpropionyl-CoA[acyl-carrier-protein] transferase (EC 2.3.1.180), encoded by WP_001044784.1 or MSA_RS02040.
- 14-methyl-pentadecanoyl-ACP + CoA <-> acyl carrier protein + fa6coa,Iso-C16:0 CoA Isohexadecanoyl-CoA in the cytosol. 14-methyl-pentadecanoyl-ACP[acyl-carrier-protein] transferase (EC 2.3.1.180), encoded by WP_001044784.1 or MSA_RS02040.
- 15-methyl-hexa-decanoyl-ACP + CoA <-> acyl carrier protein + fa11coa, Iso-C17:0 CoA Isoheptadecanoyl-CoA in the cytosol. 15-methyl-hexa-decanoyl-ACP[acyl-carrier-protein] transferase (EC 2.3.1.180), encoded by MSA_RS02040 or WP_001044784.1.
- 13-methyl-tetra-decanoyl-ACP + CoA <-> acyl carrier protein + fa3coa,Iso-C15:0 CoA Isopentadecanoyl-CoA in the cytosol. 13-methyl-tetra-decanoyl-ACP[acyl-carrier-protein] transferase (EC 2.3.1.180), encoded by WP_001044784.1 or MSA_RS02040.
- 12-methyl-tridecanoyl-ACP + CoA <-> acyl carrier protein + fa1coa,Iso-C14:0 CoA Isotetradecanoyl-CoA in the cytosol. 12-methyl-tridecanoyl-ACP[acyl-carrier-protein] transferase (EC 2.3.1.180), encoded by MSA_RS02040 or WP_001044784.1.
- acyl carrier protein + Isovaleryl-CoA <-> 3-methylbutanoyl-ACP,isovaleryl-ACP + CoA in the cytosol. 3-methylbutanoyl-CoA[acyl-carrier-protein] transferase (EC 2.3.1.180), encoded by MSA_RS02040 or WP_001044784.1.
- CoA + Palmitoyl-ACP (n-C16:0ACP) <-> acyl carrier protein + Palmitoyl-CoA (n-C16:0CoA) in the cytosol. hexadecanoyl-ACP[acyl-carrier-protein] transferase (EC 2.3.1.180), encoded by WP_001044784.1 or MSA_RS02040.
- CoA + Octadecanoyl-ACP (n-C18:0ACP) <-> acyl carrier protein + Stearoyl-CoA (n-C18:0CoA) in the cytosol. stearyl-ACP[acyl-carrier-protein] transferase (EC 2.3.1.180), encoded by WP_001044784.1 or MSA_RS02040.
- CoA + Myristoyl-ACP (n-C14:0ACP) <-> acyl carrier protein + Tetradecanoyl-CoA (n-C14:0CoA) in the cytosol. tetradecanoyl-ACP[acyl-carrier-protein] transferase (EC 2.3.1.180), encoded by WP_001044784.1 or MSA_RS02040.
- 1-tetradecanoyl-sn-glycerol 3-phosphate + Tetradecanoyl-CoA (n-C14:0CoA) -> CoA + 1,2-ditetradecanoyl-sn-glycerol 3-phosphate in the cytosol. myristoyl-1-acylglycerol-3-phosphate O-acyltransferase (EC 2.3.1.51), encoded by MSA_RS04495 or WP_016480645.1.
- CTP + H+ + 1,2-ditetradecanoyl-sn-glycerol 3-phosphate -> CDP-1,2-ditetradecanoylglycerol + Diphosphate in the cytosol. CDP-diacylglycerol synthetase (n-C14:0) (EC 2.7.7.41), encoded by WP_016481255.1 or MSA_RS09675.
- CDP-1,2-ditetradecanoylglycerol + Glycerol 3-phosphate -> CMP + H+ + Phosphatidylglycerophosphate (ditetradecanoyl, n-C14:0) in the cytosol. Phosphatidylglycerol synthase (n-C14:0) (EC 2.7.8.5), encoded by MSA_RS10765 or WP_000976003.1.
- H2O + Phosphatidylglycerophosphate (ditetradecanoyl, n-C14:0) -> Phosphatidylglycerol (ditetradecanoyl, n-C14:0) + phosphate in the cytosol. phosphatidylglycerol phosphate phosphatase (n-C14:0) (EC 3.1.3.27), encoded by MSA_RS08895.
- 2 Phosphatidylglycerol (ditetradecanoyl, n-C14:0) <-> cardiolipin (tetratetradecanoyl, n-C14:0) + Glycerol in the cytosol. myristoyl-cardiolipin synthase (EC 2.7.8.-), encoded by MSA_RS05705.
- 2 Phosphatidylglycerol (dihexadecanoyl, n-C16:0) <-> cardiolipin (tetrahexadecanoyl, n-C16:0) + Glycerol in the cytosol. palmitoyl-cardiolipin synthase (EC 2.7.8.-), encoded by MSA_RS05705.
- 2 Phosphatidylglycerol (dioctadecanoyl, n-C18:0) <-> cardiolipin (tetraoctadecanoyl, n-C18:0) + Glycerol in the cytosol. stearoyl-cardiolipin synthase (EC 2.7.8.-), encoded by MSA_RS05705.
- 2 Phosphatidylglycerol (12-methyl-tetradecanoyl, anteiso-C15) <-> cardiolipin (12-methyl-tetradecanoyl, anteiso-C15) + Glycerol in the cytosol. anteisopentadecanoyl-cardiolipin synthase (EC 2.7.8.-), encoded by MSA_RS05705.
- 2 Phosphatidylglycerol (14-methyl-hexadecanoyl, anteiso-C17) <-> cardiolipin (14-methyl-hexadecanoyl, anteiso-C17) + Glycerol in the cytosol. anteisoheptadecanoyl-cardiolipin synthase (EC 2.7.8.-), encoded by MSA_RS05705.
- 2 Phosphatidylglycerol (12-methyltridecanoyl, iso-C14) <-> cardiolipin (12-methyl-tridecanoyl, iso-C14) + Glycerol in the cytosol. isotetradecanoyl-cardiolipin synthase (EC 2.7.8.-), encoded by MSA_RS05705.
- 2 Phosphatidylglycerol (13-methyltetradecanoyl, iso-C15) <-> cardiolipin (13-methyl-tetradecanoyl, iso-C15) + Glycerol in the cytosol. isopentadecanoyl-cardiolipin synthase (EC 2.7.8.-), encoded by MSA_RS05705.
- 2 Phosphatidylglycerol (14-methylpentadecanoyl, iso-C16) <-> cardiolipin (14-methyl-pentadecanoyl, iso-C16) + Glycerol in the cytosol. isohexadecanoyl-cardiolipin synthase (EC 2.7.8.-), encoded by MSA_RS05705.
- 2 Phosphatidylglycerol (15-methyl-hexadecanoyl, iso-C17) <-> cardiolipin (15-methyl-hexadecanoyl, iso-C17) + Glycerol in the cytosol. isoheptadecanoyl-cardiolipin synthase (EC 2.7.8.-), encoded by MSA_RS05705.
- Glycerol + NAD+ -> glycerone + H+ + NADH in the cytosol. Glycerol dehydrogenase (EC 1.1.1.6), encoded by (QOR44_RS09470 [WP_000210838.1] or MSA_RS01950 or WP_016480314.1 or MSA_RS10165) or (QOR44_RS09470 [WP_000210838.1] or WP_016480314.1 or MSA_RS10165 or MSA_RS01950).
- ATP + Glycerol -> ADP + Glycerol 3-phosphate + H+ in the cytosol. Glycerol Kinase (EC 2.7.1.30), encoded by MSA_RS01645 or WP_016480281.1.
- Dodecanoyl-ACP (n-C12:0ACP) + Glycerol 3-phosphate -> 1-acyl-sn-glycerol 3-phosphate(2-) + acyl carrier protein in the cytosol. glycerol-3-phosphate acyltransferase (C12:0) (EC 2.3.1.15), encoded by WP_041165683.1 or (MSA_RS06200 and MSA_RS00270).
- 1-acyl-sn-glycerol 3-phosphate(2-) + Dodecanoyl-ACP (n-C12:0ACP) -> acyl carrier protein + 1,2-didodecanoyl-sn-glycerol 3-phosphate in the cytosol. 1-tetradecanoyl-sn-glycerol 3-phosphate O-acyltransferase (n-C12:0) (EC 2.3.1.51), encoded by MSA_RS04495 or WP_016480645.1.
- CTP + H+ + 1,2-didodecanoyl-sn-glycerol 3-phosphate -> CDP-1,2-didodecanoylglycerol + Diphosphate in the cytosol. CDP-diacylglycerol synthetase (n-C12:0) (EC 2.7.7.41), encoded by MSA_RS09675 or WP_016481255.1.
- CDP-1,2-didodecanoylglycerol + Glycerol 3-phosphate -> CMP + H+ + Phosphatidylglycerophosphate (didodecanoyl, n-C12:0) in the cytosol. Phosphatidylglycerol synthase (n-C12:0) (EC 2.7.8.5), encoded by WP_000976003.1 or MSA_RS10765.
- H2O + Phosphatidylglycerophosphate (didodecanoyl, n-C12:0) -> Phosphatidylglycerol (didodecanoyl, n-C12:0) + phosphate in the cytosol. phosphatidylglycerol phosphate phosphatase (n-C14:0) (EC 3.1.3.27), encoded by MSA_RS08895.
- Glycerol 3-phosphate + Myristoyl-ACP (n-C14:0ACP) -> 1-tetradecanoyl-sn-glycerol 3-phosphate + acyl carrier protein in the cytosol. glycerol-3-phosphate acyltransferase (C14:0) (EC 2.3.1.15), encoded by WP_041165683.1 or (MSA_RS06200 and MSA_RS00270).
- 1-tetradecanoyl-sn-glycerol 3-phosphate + Myristoyl-ACP (n-C14:0ACP) -> acyl carrier protein + 1,2-ditetradecanoyl-sn-glycerol 3-phosphate in the cytosol. 1-tetradecanoyl-sn-glycerol 3-phosphate O-acyltransferase (n-C14:0) (EC 2.3.1.51), encoded by WP_016480645.1 or MSA_RS04495.
- Glycerol 3-phosphate + cis-tetradec-7-enoyl-[acyl-carrier protein] (n-C14:1) -> 1-tetradec-7-enoyl-sn-glycerol 3-phosphate + acyl carrier protein in the cytosol. glycerol-3-phosphate acyltransferase (C14:1) (EC 2.3.1.15), encoded by WP_041165683.1 or (MSA_RS00270 and MSA_RS06200).
- 1-tetradec-7-enoyl-sn-glycerol 3-phosphate + cis-tetradec-7-enoyl-[acyl-carrier protein] (n-C14:1) -> acyl carrier protein + 1,2-ditetradec-7-enoyl-sn-glycerol 3-phosphate in the cytosol. 1-tetradec-7-enoyl-sn-glycerol 3-phosphate O-acyltransferase (n-C14:1) (EC 2.3.1.51), encoded by WP_016480645.1 or MSA_RS04495.
- CTP + H+ + 1,2-ditetradec-7-enoyl-sn-glycerol 3-phosphate -> CDP-1,2-ditetradec-7-enoylglycerol + Diphosphate in the cytosol. CDP-diacylglycerol synthetase (n-C14:1) (EC 2.7.7.41), encoded by WP_016481255.1 or MSA_RS09675.
- CDP-1,2-ditetradec-7-enoylglycerol + Glycerol 3-phosphate -> CMP + H+ + Phosphatidylglycerophosphate (ditetradec-7-enoyl, n-C14:1) in the cytosol. Phosphatidylglycerol synthase (n-C14:1) (EC 2.7.8.5), encoded by MSA_RS10765 or WP_000976003.1.
- H2O + Phosphatidylglycerophosphate (ditetradec-7-enoyl, n-C14:1) -> Phosphatidylglycerol (ditetradec-7-enoyl, n-C14:1) + phosphate in the cytosol. phosphatidylglycerol phosphate phosphatase (n-C14:1) (EC 3.1.3.27), encoded by MSA_RS08895.
- Glycerol 3-phosphate + Palmitoyl-ACP (n-C16:0ACP) -> 1-hexadecanoyl-sn-glycerol 3-phosphate + acyl carrier protein in the cytosol. glycerol-3-phosphate acyltransferase (C16:0) (EC 2.3.1.15), encoded by WP_041165683.1 or (MSA_RS06200 and MSA_RS00270).
- 1-hexadecanoyl-sn-glycerol 3-phosphate + Palmitoyl-CoA (n-C16:0CoA) -> CoA + 1,2-dihexadecanoyl-sn-glycerol 3-phosphate in the cytosol. palmitoyl-1-acylglycerol-3-phosphate O-acyltransferase (EC 2.3.1.51), encoded by WP_016480645.1 or MSA_RS04495.
- CTP + H+ + 1,2-dihexadecanoyl-sn-glycerol 3-phosphate -> CDP-1,2-dihexadecanoylglycerol + Diphosphate in the cytosol. CDP-diacylglycerol synthetase (n-C16:0) (EC 2.7.7.41), encoded by WP_016481255.1 or MSA_RS09675.
- CDP-1,2-dihexadecanoylglycerol + Glycerol 3-phosphate -> CMP + H+ + Phosphatidylglycerophosphate (dihexadecanoyl, n-C16:0) in the cytosol. Phosphatidylglycerol synthase (n-C16:0) (EC 2.7.8.5), encoded by WP_000976003.1 or MSA_RS10765.
- H2O + Phosphatidylglycerophosphate (dihexadecanoyl, n-C16:0) -> Phosphatidylglycerol (dihexadecanoyl, n-C16:0) + phosphate in the cytosol. phosphatidylglycerol phosphate phosphatase (n-C16:0) (EC 3.1.3.27), encoded by MSA_RS08895.
- 1-hexadecanoyl-sn-glycerol 3-phosphate + Palmitoyl-ACP (n-C16:0ACP) -> acyl carrier protein + 1,2-dihexadecanoyl-sn-glycerol 3-phosphate in the cytosol. 1-hexadecanoyl-sn-glycerol 3-phosphate O-acyltransferase (n-C16:0) (EC 2.3.1.51), encoded by MSA_RS04495 or WP_016480645.1.
- Glycerol 3-phosphate + cis-hexadec-9-enoyl-[acyl-carrier protein] (n-C16:1) -> 1-hexadec-9-enoyl-sn-glycerol 3-phosphate + acyl carrier protein in the cytosol. glycerol-3-phosphate acyltransferase (C16:1) (EC 2.3.1.15), encoded by WP_041165683.1 or (MSA_RS00270 and MSA_RS06200).
- 1-hexadec-9-enoyl-sn-glycerol 3-phosphate + cis-hexadec-9-enoyl-[acyl-carrier protein] (n-C16:1) -> acyl carrier protein + 1,2-dihexadec-9-enoyl-sn-glycerol 3-phosphate in the cytosol. 1-hexadec-7-enoyl-sn-glycerol 3-phosphate O-acyltransferase (n-C16:1) (EC 2.3.1.51), encoded by MSA_RS04495 or WP_016480645.1.
- CTP + H+ + 1,2-dihexadec-9-enoyl-sn-glycerol 3-phosphate -> CDP-1,2-dihexadec-9-enoylglycerol + Diphosphate in the cytosol. CDP-diacylglycerol synthetase (n-C16:1) (EC 2.7.7.41), encoded by WP_016481255.1 or MSA_RS09675.
- CDP-1,2-dihexadec-9-enoylglycerol + Glycerol 3-phosphate -> CMP + H+ + Phosphatidylglycerophosphate (dihexadec-9-enoyl, n-C16:1) in the cytosol. Phosphatidylglycerol synthase (n-C16:1) (EC 2.7.8.5), encoded by WP_000976003.1 or MSA_RS10765.
- H2O + Phosphatidylglycerophosphate (dihexadec-9-enoyl, n-C16:1) -> Phosphatidylglycerol (dihexadec-9-enoyl, n-C16:1) + phosphate in the cytosol. phosphatidylglycerol phosphate phosphatase (n-C16:1) (EC 3.1.3.27), encoded by MSA_RS08895.
- Glycerol 3-phosphate + Octadecanoyl-ACP (n-C18:0ACP) -> 1-octadecanoyl-sn-glycerol 3-phosphate + acyl carrier protein in the cytosol. glycerol-3-phosphate acyltransferase (C18:0) (EC 2.3.1.15), encoded by WP_041165683.1 or (MSA_RS00270 and MSA_RS06200).
- 1-octadecanoyl-sn-glycerol 3-phosphate + Stearoyl-CoA (n-C18:0CoA) -> CoA + 1,2-dioctadecanoyl-sn-glycerol 3-phosphate in the cytosol. stearoyl-1-acylglycerol-3-phosphate O-acyltransferase (EC 2.3.1.51), encoded by MSA_RS04495 or WP_016480645.1.
- CTP + H+ + 1,2-dioctadecanoyl-sn-glycerol 3-phosphate -> CDP-1,2-dioctadecanoylglycerol + Diphosphate in the cytosol. CDP-diacylglycerol synthetase (n-C18:0) (EC 2.7.7.41), encoded by WP_016481255.1 or MSA_RS09675.
- CDP-1,2-dioctadecanoylglycerol + Glycerol 3-phosphate -> CMP + H+ + Phosphatidylglycerophosphate (dioctadecanoyl, n-C18:0) in the cytosol. Phosphatidylglycerol synthase (n-C18:0) (EC 2.7.8.5), encoded by MSA_RS10765 or WP_000976003.1.
- H2O + Phosphatidylglycerophosphate (dioctadecanoyl, n-C18:0) -> Phosphatidylglycerol (dioctadecanoyl, n-C18:0) + phosphate in the cytosol. phosphatidylglycerol phosphate phosphatase (n-C18:0) (EC 3.1.3.27), encoded by MSA_RS08895.
- CDP-1,2-dioctadecanoylglycerol + L-serine -> CMP + H+ + phosphatidylserine (dioctadecanoyl, n-C18:0) in the cytosol. Phosphatidylserine syntase (n-C18:0) (EC 2.7.8.8), no gene assigned.
- H+ + phosphatidylserine (dioctadecanoyl, n-C18:0) -> CO2 + phosphatidylethanolamine (dioctadecanoyl, n-C18:0) in the cytosol. Phosphatidylserine decarboxylase (n-C18:0) (EC 4.1.1.65), no gene assigned.
- H2O + 1,2-dioctadecanoyl-sn-glycerol 3-phosphate -> 1,2-Diacyl-sn-glycerol (dioctadecanoyl, n-C18:0) + phosphate in the cytosol. Phosphatidate phosphatase (n-C18:0) (EC 3.1.3.4), no gene assigned.
- 1,2-Diacyl-sn-glycerol (dioctadecanoyl, n-C18:0) + ATP -> ADP + H+ + 1,2-dioctadecanoyl-sn-glycerol 3-phosphate in the cytosol. diacylglycerol kinase (n-C18:0) (EC 2.7.1.107), encoded by MSA_RS07865 or WP_016480953.1 or WP_041165717.1 or WP_000744288.1.
- 1-octadecanoyl-sn-glycerol 3-phosphate + Octadecanoyl-ACP (n-C18:0ACP) -> acyl carrier protein + 1,2-dioctadecanoyl-sn-glycerol 3-phosphate in the cytosol. 1-octadecanoyl-sn-glycerol 3-phosphate O-acyltransferase (n-C18:0) (EC 2.3.1.51), encoded by WP_016480645.1 or MSA_RS04495.
- Glycerol 3-phosphate + cis-octadec-11-enoyl-[acyl-carrier protein] (n-C18:1) -> 1-octadec-11-enoyl-sn-glycerol 3-phosphate + acyl carrier protein in the cytosol. glycerol-3-phosphate acyltransferase (C18:1) (EC 2.3.1.15), encoded by WP_041165683.1 or (MSA_RS06200 and MSA_RS00270).
- 1-octadec-11-enoyl-sn-glycerol 3-phosphate + cis-octadec-11-enoyl-[acyl-carrier protein] (n-C18:1) -> acyl carrier protein + 1,2-dioctadec-11-enoyl-sn-glycerol 3-phosphate in the cytosol. 1-octadec-7-enoyl-sn-glycerol 3-phosphate O-acyltransferase (n-C18:1) (EC 2.3.1.51), encoded by WP_016480645.1 or MSA_RS04495.
- CTP + H+ + 1,2-dioctadec-11-enoyl-sn-glycerol 3-phosphate -> CDP-1,2-dioctadec-11-enoylglycerol + Diphosphate in the cytosol. CDP-diacylglycerol synthetase (n-C18:1) (EC 2.7.7.41), encoded by WP_016481255.1 or MSA_RS09675.
- CDP-1,2-dioctadec-11-enoylglycerol + Glycerol 3-phosphate -> CMP + H+ + Phosphatidylglycerophosphate (dioctadec-11-enoyl, n-C18:1) in the cytosol. Phosphatidylglycerol synthase (n-C18:1) (EC 2.7.8.5), encoded by MSA_RS10765 or WP_000976003.1.
- H2O + Phosphatidylglycerophosphate (dioctadec-11-enoyl, n-C18:1) -> Phosphatidylglycerol (dioctadec-11-enoyl, n-C18:1) + phosphate in the cytosol. phosphatidylglycerol phosphate phosphatase (n-C18:1) (EC 3.1.3.27), encoded by MSA_RS08895.
- fa4coa,Anteiso-C15:0 CoA Anteisopentadecanoyl-CoA + Glycerol 3-phosphate + H+ -> 1-anteisopentadecanoyl-sn-glycerol 3-phosphate (12-methyl-tetradecanoyl, anteiso-C15) + CoA in the cytosol. anteisopentadecanoyl-glycerol-3-phosphate O-acyltransferase (EC 2.3.1.15), encoded by WP_041165683.1 or (MSA_RS06200 and MSA_RS00270).
- 1-anteisopentadecanoyl-sn-glycerol 3-phosphate (12-methyl-tetradecanoyl, anteiso-C15) + fa4coa,Anteiso-C15:0 CoA Anteisopentadecanoyl-CoA -> CoA + H+ + 1,2-dianteisopentadecanoyl-sn-glycerol 3-phosphate (12-methyl-tetradecanoyl, anteiso-C15) in the cytosol. anteisopentadecanoyl-1-acylglycerol-3-phosphate O-acyltransferase (EC 2.3.1.51), encoded by WP_016480645.1 or MSA_RS04495.
- CTP + H+ + 1,2-dianteisopentadecanoyl-sn-glycerol 3-phosphate (12-methyl-tetradecanoyl, anteiso-C15) -> CDP-1,2-dianteisopentadecanoylglycerol (12-methyl-tetradecanoyl, anteiso-C15) + Diphosphate in the cytosol. anteisopentadecanoyl-phosphatidate cytidylyltransferase (EC 2.7.7.41), encoded by WP_016481255.1 or MSA_RS09675.
- CDP-1,2-dianteisopentadecanoylglycerol (12-methyl-tetradecanoyl, anteiso-C15) + Glycerol 3-phosphate -> CMP + H+ + Phosphatidylglycerophosphate (12-methyl-tetradecanoyl, anteiso-C15) in the cytosol. anteisopentadecanoyl-CDPdiacylglycerolsn-glycerol-3-phosphate 3-phosphatidyltransferase (EC 2.7.8.5), encoded by WP_000976003.1 or MSA_RS10765.
- H2O + Phosphatidylglycerophosphate (12-methyl-tetradecanoyl, anteiso-C15) -> Phosphatidylglycerol (12-methyl-tetradecanoyl, anteiso-C15) + phosphate in the cytosol. anteisopentadecanoyl-Phosphatidylglycerophosphate phosphohydrolase (EC 3.1.3.27), encoded by MSA_RS08895.
- fa12coa,Anteiso-C17:0 CoA Anteisoheptadecanoyl-CoA + Glycerol 3-phosphate -> 1-anteisoheptadecanoyl-sn-glycerol 3-phosphate (14-methyl-hexadecanoyl, anteiso-C17) + CoA in the cytosol. anteisoheptadecanoyl-glycerol-3-phosphate O-acyltransferase (EC 2.3.1.15), encoded by WP_041165683.1 or (MSA_RS06200 and MSA_RS00270).
- 1-anteisoheptadecanoyl-sn-glycerol 3-phosphate (14-methyl-hexadecanoyl, anteiso-C17) + fa12coa,Anteiso-C17:0 CoA Anteisoheptadecanoyl-CoA -> CoA + 1,2-dianteisoheptadecanoyl-sn-glycerol 3-phosphate (14-methyl-hexadecanoyl, anteiso-C17) in the cytosol. anteisoheptadecanoyl-1-acylglycerol-3-phosphate O-acyltransferase (EC 2.3.1.51), encoded by WP_016480645.1 or MSA_RS04495.
- CTP + H+ + 1,2-dianteisoheptadecanoyl-sn-glycerol 3-phosphate (14-methyl-hexadecanoyl, anteiso-C17) -> CDP-1,2-dianteisoheptadecanoylglycerol (14-methyl-hexadecanoyl, anteiso-C17) + Diphosphate in the cytosol. anteisoheptadecanoyl-phosphatidate cytidylyltransferase (EC 2.7.7.41), encoded by MSA_RS09675 or WP_016481255.1.
- CDP-1,2-dianteisoheptadecanoylglycerol (14-methyl-hexadecanoyl, anteiso-C17) + Glycerol 3-phosphate -> CMP + H+ + Phosphatidylglycerophosphate (14-methyl-hexadecanoyl, anteiso-C17) in the cytosol. anteisoheptadecanoyl-CDPdiacylglycerolsn-glycerol-3-phosphate 3-phosphatidyltransferase (EC 2.7.8.5), encoded by WP_000976003.1 or MSA_RS10765.
- H2O + Phosphatidylglycerophosphate (14-methyl-hexadecanoyl, anteiso-C17) -> Phosphatidylglycerol (14-methyl-hexadecanoyl, anteiso-C17) + phosphate in the cytosol. anteisoheptadecanoyl-Phosphatidylglycerophosphate phosphohydrolase (EC 3.1.3.27), encoded by MSA_RS08895.
- CDP-1,2-dianteisoheptadecanoylglycerol (14-methyl-hexadecanoyl, anteiso-C17) + L-serine -> CMP + H+ + Phosphatidylserine (14-methyl-hexadecanoyl, anteiso-C17) in the cytosol. anteisoheptadecanoyl-CDPdiacylglycerol-serine O-phosphatidyltransferase (EC 2.7.8.8), no gene assigned.
- H+ + Phosphatidylserine (14-methyl-hexadecanoyl, anteiso-C17) -> CO2 + Phosphatidylethanolamine (14-methyl-hexadecanoyl, anteiso-C17) in the cytosol. anteisoheptadecanoyl-phosphatidylserine decarboxylase (EC 4.1.1.65), no gene assigned.
- H2O + 1,2-dianteisoheptadecanoyl-sn-glycerol 3-phosphate (14-methyl-hexadecanoyl, anteiso-C17) -> 1,2-Dianteisoheptadecanoyl-sn-glycerol + phosphate in the cytosol. anteisoheptadecanoyl-phosphatidic acid phosphatase (EC 3.1.3.4), no gene assigned.
- 1,2-Dianteisoheptadecanoyl-sn-glycerol + UDPglucose <-> H+ + Monoglucosyl-1,2 dianteisoheptadecanoylglycerol + UDP in the cytosol. anteisoheptadecanoyl-UDP-glucosyltransferase (monoglucosyl), no gene assigned.
- Monoglucosyl-1,2 dianteisoheptadecanoylglycerol + UDPglucose <-> Diglucosyl-1,2 dianteisoheptadecanoylglycerol + H+ + UDP in the cytosol. anteisoheptadecanoyl-UDP-glucosyltransferase (diglucosyl), no gene assigned.
- 1,2-Dianteisoheptadecanoyl-sn-glycerol + ATP -> ADP + H+ + 1,2-dianteisoheptadecanoyl-sn-glycerol 3-phosphate (14-methyl-hexadecanoyl, anteiso-C17) in the cytosol. anteisoheptadecanoyl-Diacylglycerol kinase (EC 2.7.1.107), encoded by WP_041165717.1 or WP_016480953.1 or MSA_RS07865 or WP_000744288.1.
- Glycerol 3-phosphate + H+ + fa1coa,Iso-C14:0 CoA Isotetradecanoyl-CoA -> 1-isotetradecanoyl-sn-glycerol 3-phosphate (12-methyl-tridecanoyl, iso-C14) + CoA in the cytosol. isotetradecanoyl-glycerol-3-phosphate O-acyltransferase (EC 2.3.1.15), encoded by WP_041165683.1 or (MSA_RS00270 and MSA_RS06200).
- 1-isotetradecanoyl-sn-glycerol 3-phosphate (12-methyl-tridecanoyl, iso-C14) + fa1coa,Iso-C14:0 CoA Isotetradecanoyl-CoA -> CoA + H+ + 1,2-diisotetradecanoyl-sn-glycerol 3-phosphate (12-methyl-tridecanoyl, iso-C14) in the cytosol. isotetradecanoyl-1-acylglycerol-3-phosphate O-acyltransferase (EC 2.3.1.51), encoded by MSA_RS04495 or WP_016480645.1.
- CTP + H+ + 1,2-diisotetradecanoyl-sn-glycerol 3-phosphate (12-methyl-tridecanoyl, iso-C14) -> CDP-1,2-diisotetradecanoylglycerol (12-methyl-tridecanoyl, iso-C14) + Diphosphate in the cytosol. isotetradecanoyl-phosphatidate cytidylyltransferase (EC 2.7.7.41), encoded by WP_016481255.1 or MSA_RS09675.
- CDP-1,2-diisotetradecanoylglycerol (12-methyl-tridecanoyl, iso-C14) + Glycerol 3-phosphate -> CMP + H+ + Phosphatidylglycerophosphate (12-methyltridecanoyl, iso-C14) in the cytosol. isotetradecanoyl-CDPdiacylglycerolsn-glycerol-3-phosphate 3-phosphatidyltransferase (EC 2.7.8.5), encoded by WP_000976003.1 or MSA_RS10765.
- H2O + Phosphatidylglycerophosphate (12-methyltridecanoyl, iso-C14) -> Phosphatidylglycerol (12-methyltridecanoyl, iso-C14) + phosphate in the cytosol. isotetradecanoyl-Phosphatidylglycerophosphate phosphohydrolase (EC 3.1.3.27), encoded by MSA_RS08895.
- Glycerol 3-phosphate + H+ + fa3coa,Iso-C15:0 CoA Isopentadecanoyl-CoA -> 1-isopentadecanoyl-sn-glycerol 3-phosphate (13-methyl-tetradecanoyl, iso-C15) + CoA in the cytosol. isopentadecanoyl-glycerol-3-phosphate O-acyltransferase (EC 2.3.1.15), encoded by WP_041165683.1 or (MSA_RS00270 and MSA_RS06200).
- 1-isopentadecanoyl-sn-glycerol 3-phosphate (13-methyl-tetradecanoyl, iso-C15) + fa3coa,Iso-C15:0 CoA Isopentadecanoyl-CoA -> CoA + H+ + 1,2-diisopentadecanoyl-sn-glycerol 3-phosphate (13-methyl-tetradecanoyl, iso-C15) in the cytosol. isopentadecanoyl-1-acylglycerol-3-phosphate O-acyltransferase (EC 2.3.1.51), encoded by WP_016480645.1 or MSA_RS04495.
- CTP + H+ + 1,2-diisopentadecanoyl-sn-glycerol 3-phosphate (13-methyl-tetradecanoyl, iso-C15) -> CDP-1,2-diisopentadecanoylglycerol (13-methyl-tetradecanoyl, iso-C15) + Diphosphate in the cytosol. isopentadecanoyl-phosphatidate cytidylyltransferase (EC 2.7.7.41), encoded by MSA_RS09675 or WP_016481255.1.
- CDP-1,2-diisopentadecanoylglycerol (13-methyl-tetradecanoyl, iso-C15) + Glycerol 3-phosphate -> CMP + H+ + Phosphatidylglycerophosphate (13-methyltetradecanoyl, iso-C15) in the cytosol. isopentadecanoyl-CDPdiacylglycerolsn-glycerol-3-phosphate 3-phosphatidyltransferase (EC 2.7.8.5), encoded by WP_000976003.1 or MSA_RS10765.
- H2O + Phosphatidylglycerophosphate (13-methyltetradecanoyl, iso-C15) -> Phosphatidylglycerol (13-methyltetradecanoyl, iso-C15) + phosphate in the cytosol. isopentadecanoyl-Phosphatidylglycerophosphate phosphohydrolase (EC 3.1.3.27), encoded by MSA_RS08895.
- Glycerol 3-phosphate + H+ + fa6coa,Iso-C16:0 CoA Isohexadecanoyl-CoA -> 1-isohexadecanoyl-sn-glycerol 3-phosphate (14-methyl-pentadecanoyl, iso-C16) + CoA in the cytosol. isohexadecanoyl-glycerol-3-phosphate O-acyltransferase (EC 2.3.1.15), encoded by WP_041165683.1 or (MSA_RS00270 and MSA_RS06200).
- 1-isohexadecanoyl-sn-glycerol 3-phosphate (14-methyl-pentadecanoyl, iso-C16) + fa6coa,Iso-C16:0 CoA Isohexadecanoyl-CoA -> CoA + H+ + 1,2-diisohexadecanoyl-sn-glycerol 3-phosphate (14-methyl-pentadecanoyl, iso-C16) in the cytosol. isohexadecanoyl-1-acylglycerol-3-phosphate O-acyltransferase (EC 2.3.1.51), encoded by MSA_RS04495 or WP_016480645.1.
- CTP + H+ + 1,2-diisohexadecanoyl-sn-glycerol 3-phosphate (14-methyl-pentadecanoyl, iso-C16) -> CDP-1,2-diisohexadecanoylglycerol (14-methyl-pentadecanoyl, iso-C16) + Diphosphate in the cytosol. isohexadecanoyl-phosphatidate cytidylyltransferase (EC 2.7.7.41), encoded by MSA_RS09675 or WP_016481255.1.
- CDP-1,2-diisohexadecanoylglycerol (14-methyl-pentadecanoyl, iso-C16) + Glycerol 3-phosphate -> CMP + H+ + Phosphatidylglycerophosphate (14-methylpentadecanoyl, iso-C16) in the cytosol. isohexadecanoyl-CDPdiacylglycerolsn-glycerol-3-phosphate 3-phosphatidyltransferase (EC 2.7.8.5), encoded by MSA_RS10765 or WP_000976003.1.
- H2O + Phosphatidylglycerophosphate (14-methylpentadecanoyl, iso-C16) -> Phosphatidylglycerol (14-methylpentadecanoyl, iso-C16) + phosphate in the cytosol. isohexadecanoyl-Phosphatidylglycerophosphate phosphohydrolase (EC 3.1.3.27), encoded by MSA_RS08895.
- Glycerol 3-phosphate + fa11coa, Iso-C17:0 CoA Isoheptadecanoyl-CoA -> 1-isoheptadecanoyl-sn-glycerol 3-phosphate (15-methyl-hexadecanoyl, iso-C17) + CoA in the cytosol. isoheptadecanoyl-glycerol-3-phosphate O-acyltransferase (EC 2.3.1.15), encoded by WP_041165683.1 or (MSA_RS06200 and MSA_RS00270).
- 1-isoheptadecanoyl-sn-glycerol 3-phosphate (15-methyl-hexadecanoyl, iso-C17) + fa11coa, Iso-C17:0 CoA Isoheptadecanoyl-CoA -> CoA + 1,2-diisoheptadecanoyl-sn-glycerol 3-phosphate (15-methyl-hexadecanoyl, iso-C17) in the cytosol. isoheptadecanoyl-1-acylglycerol-3-phosphate O-acyltransferase (EC 2.3.1.51), encoded by MSA_RS04495 or WP_016480645.1.
- CTP + H+ + 1,2-diisoheptadecanoyl-sn-glycerol 3-phosphate (15-methyl-hexadecanoyl, iso-C17) -> CDP-1,2-diisoheptadecanoylglycerol (15-methyl-hexadecanoyl, iso-C17) + Diphosphate in the cytosol. isoheptadecanoyl-phosphatidate cytidylyltransferase (EC 2.7.7.41), encoded by WP_016481255.1 or MSA_RS09675.
- CDP-1,2-diisoheptadecanoylglycerol (15-methyl-hexadecanoyl, iso-C17) + Glycerol 3-phosphate -> CMP + H+ + Phosphatidylglycerophosphate (15-methyl-hexadecanoyl, iso-C17) in the cytosol. isoheptadecanoyl-CDPdiacylglycerolsn-glycerol-3-phosphate 3-phosphatidyltransferase (EC 2.7.8.5), encoded by MSA_RS10765 or WP_000976003.1.
- H2O + Phosphatidylglycerophosphate (15-methyl-hexadecanoyl, iso-C17) -> Phosphatidylglycerol (15-methyl-hexadecanoyl, iso-C17) + phosphate in the cytosol. isoheptadecanoyl-Phosphatidylglycerophosphate phosphohydrolase (EC 3.1.3.27), encoded by MSA_RS08895.
- CDP-1,2-diisoheptadecanoylglycerol (15-methyl-hexadecanoyl, iso-C17) + L-serine -> CMP + H+ + Phosphatidylserine (15-methyl-hexadecanoyl, iso-C17) in the cytosol. isoheptadecanoyl-CDPdiacylglycerol-serine O-phosphatidyltransferase (EC 2.7.8.8), no gene assigned.
- H+ + Phosphatidylserine (15-methyl-hexadecanoyl, iso-C17) -> CO2 + Phosphatidylethanolamine (15-methyl-hexadecanoyl, iso-C17) in the cytosol. isoheptadecanoyl-phosphatidylserine decarboxylase (EC 4.1.1.65), no gene assigned.
- H2O + 1,2-diisoheptadecanoyl-sn-glycerol 3-phosphate (15-methyl-hexadecanoyl, iso-C17) -> 1,2-Diisoheptadecanoyl-sn-glycerol + phosphate in the cytosol. isoheptadecanoyl-phosphatidic acid phosphatase (EC 3.1.3.4), no gene assigned.
- 1,2-Diisoheptadecanoyl-sn-glycerol + ATP -> ADP + H+ + 1,2-diisoheptadecanoyl-sn-glycerol 3-phosphate (15-methyl-hexadecanoyl, iso-C17) in the cytosol. isoheptadecanoyl-Diacylglycerol kinase (EC 2.7.1.107), encoded by WP_000744288.1 or MSA_RS07865 or WP_016480953.1 or WP_041165717.1.
- CTP + Glycerol 3-phosphate + H+ -> CDPglycerol + Diphosphate in the cytosol. glycerol-3-phosphate cytidylyltransferase (EC 2.7.7.39), no gene assigned.
- Glycerol 3-phosphate + NAD+ <-> Dihydroxyacetone phosphate + H+ + NADH in the cytosol. Glycerol-3-Phosphate Dehydrogenase (NAD) (EC 1.1.1.94), encoded by MSA_RS02340 or MSA_RS02340.
- Dihydroxyacetone phosphate + H2O -> glycerone + phosphate in the cytosol. Alkaline Phosphatase (EC 3.1.3.1), encoded by QOR44_RS06790 [WP_000721261.1] or WP_016480435.1.
- Glycerol 3-phosphate + NADP+ -> Dihydroxyacetone phosphate + H+ + NADPH in the cytosol. glycerol-3-phosphate dehydrogenase (NADP) (EC 1.1.1.94), encoded by MSA_RS02340 or MSA_RS02340.
- Glycerol 3-phosphate + Ubiquinone-8 -> Dihydroxyacetone phosphate + Ubiquinol-8 in the cytosol. glycerol-3-phosphate dehydrogenase (ubiquinone-8) (EC 1.1.99.5), encoded by WP_016480350.1.
- FAD + Glycerol 3-phosphate -> Dihydroxyacetone phosphate + FADH2 in the cytosol. glycerol 3 phosphate dehydrogenase FAD (EC 1.1.5.3), encoded by WP_016480350.1.
- Glycerol 3-phosphate + O2 -> Dihydroxyacetone phosphate + Hydrogen peroxide in the cytosol. glycerol 3 phosphate oxidase (EC 1.1.3.21), encoded by MSA_RS01650 or WP_016480282.1.
- Acetyl-CoA + H2O + 2,3,4,5-Tetrahydrodipicolinate <-> N Acetyl L 2 amino 6 oxopimelate + CoA in the cytosol. apolipoprotein N acyl transferase (EC 2.3.1.-), encoded by 1309807.3.19.peg.
- 1,2-Diacyl-sn-glycerol (didodecanoyl, n-C12:0) + ATP -> ADP + H+ + 1,2-didodecanoyl-sn-glycerol 3-phosphate in the cytosol. diacylglycerol kinase (n-C12:0) (EC 2.7.1.107), encoded by WP_000744288.1 or WP_041165717.1 or WP_016480953.1 or MSA_RS07865.
- 1,2-Diacyl-sn-glycerol (ditetradecanoyl, n-C14:0) + ATP -> ADP + H+ + 1,2-ditetradecanoyl-sn-glycerol 3-phosphate in the cytosol. diacylglycerol kinase (n-C14:0) (EC 2.7.1.107), encoded by WP_041165717.1 or MSA_RS07865 or WP_016480953.1 or WP_000744288.1.
- 1,2-Diacyl-sn-glycerol (ditetradec-7-enoyl, n-C14:1) + ATP -> ADP + H+ + 1,2-ditetradec-7-enoyl-sn-glycerol 3-phosphate in the cytosol. diacylglycerol kinase (n-C14:1) (EC 2.7.1.107), encoded by MSA_RS07865 or WP_016480953.1 or WP_041165717.1 or WP_000744288.1.
- 1,2-Diacyl-sn-glycerol (dihexadecanoyl, n-C16:0) + ATP -> ADP + H+ + 1,2-dihexadecanoyl-sn-glycerol 3-phosphate in the cytosol. diacylglycerol kinase (n-C16:0) (EC 2.7.1.107), encoded by WP_041165717.1 or MSA_RS07865 or WP_016480953.1 or WP_000744288.1.
- 1,2-Diacyl-sn-glycerol (dihexadec-9-enoyl, n-C16:1) + ATP -> ADP + H+ + 1,2-dihexadec-9-enoyl-sn-glycerol 3-phosphate in the cytosol. diacylglycerol kinase (n-C16:1) (EC 2.7.1.107), encoded by WP_000744288.1 or WP_041165717.1 or MSA_RS07865 or WP_016480953.1.
- 1,2-Diacyl-sn-glycerol (dioctadec-11-enoyl, n-C18:1) + ATP -> ADP + H+ + 1,2-dioctadec-11-enoyl-sn-glycerol 3-phosphate in the cytosol. diacylglycerol kinase (n-C18:1) (EC 2.7.1.107), encoded by WP_041165717.1 or WP_016480953.1 or MSA_RS07865 or WP_000744288.1.
- (2-Aminoethyl)phosphonate + CTP + H+ -> CMP-2-aminoethylphosphonate + Diphosphate in the cytosol. Ethanolamine-Phosphate Cytidylyltransferase (EC 2.7.7.14), encoded by MSA_RS08650.
- sn-Glycero-3-phosphocholine + H2O -> Choline + Glycerol 3-phosphate + H+ in the cytosol. Glycerophosphodiester Phosphodiesterase (Glycerophosphocholine) (EC 3.1.4.2, 3.1.4.46), encoded by MSA_RS06560 or WP_016480879.1.
- Choline + NADP+ <-> betaine aldehyde + H+ + NADPH in the cytosol. Choline dehydrogenase (NADP), encoded by MSA_RS00430 or MSA_RS00435 or WP_016481135.1.
- ATP + Choline -> ADP + choline phosphate(1-) + H+ in the cytosol. Choline Kinase (EC 2.7.1.32), encoded by WP_000659719.1 or MSA_RS07015.
- sn-Glycero-3-phosphoethanolamine + H2O -> Ethanolamine + Glycerol 3-phosphate + H+ in the cytosol. Glycerophosphodiester phosphodiesterase (Glycerophosphoethanolamine) (EC 3.1.4.46), encoded by MSA_RS06560 or WP_016480879.1.
- Glycerophosphoglycerol + H2O -> Glycerol 3-phosphate + Glycerol + H+ in the cytosol. Glycerophosphodiester phosphodiesterase (Glycerophosphoglycerol) (EC 3.1.4.46), encoded by MSA_RS06560 or WP_016480879.1.
- 1,2-Dianteisopentadecanoyl-sn-glycerol + ATP -> ADP + H+ + 1,2-dianteisopentadecanoyl-sn-glycerol 3-phosphate (12-methyl-tetradecanoyl, anteiso-C15) in the cytosol. anteisopentadecanoyl-Diacylglycerol kinase (EC 2.7.1.107), encoded by WP_041165717.1 or WP_016480953.1 or MSA_RS07865 or WP_000744288.1.
- 1,2-Diisohexadecanoyl-sn-glycerol + ATP -> ADP + H+ + 1,2-diisohexadecanoyl-sn-glycerol 3-phosphate (14-methyl-pentadecanoyl, iso-C16) in the cytosol. isohexadecanoyl-Diacylglycerol kinase (EC 2.7.1.107), encoded by WP_000744288.1 or WP_016480953.1 or MSA_RS07865 or WP_041165717.1.
- 1,2-Diisopentadecanoyl-sn-glycerol + ATP -> ADP + H+ + 1,2-diisopentadecanoyl-sn-glycerol 3-phosphate (13-methyl-tetradecanoyl, iso-C15) in the cytosol. isopentadecanoyl-Diacylglycerol kinase (EC 2.7.1.107), encoded by WP_016480953.1 or MSA_RS07865 or WP_041165717.1 or WP_000744288.1.
- 1,2-Diisotetradecanoyl-sn-glycerol + ATP -> ADP + H+ + 1,2-diisotetradecanoyl-sn-glycerol 3-phosphate (12-methyl-tridecanoyl, iso-C14) in the cytosol. isotetradecanoyl-Diacylglycerol kinase (EC 2.7.1.107), encoded by WP_016480953.1 or MSA_RS07865 or WP_041165717.1 or WP_000744288.1.
- 2-Acyl-Sn-Glycero-3-Phosphocholine <-> lysophosphatidylcholine in the cytosol. Lysolecithin 2,3-acylmutase, encoded by MSA_RS05035 or glmM [WP_000521427.1].
- N-methylethanolaminium phosphate(1-) + CTP + H+ <-> CDP-N-methylethanolamine + Diphosphate in the cytosol. CTP:N-methylethanolamine-phosphate cytidylyltransferase, encoded by MSA_RS07485 or WP_001865311.1.
- CTP + O-phosphonatoethanaminium(1-) + H+ -> CDP-ethanolamine(1-) + Diphosphate in the cytosol. Phosphoethanolamine Cytidyltransferase (EC 2.7.7.14), encoded by MSA_RS08650.
- 1-alkyl 2-acylglycerol + CDP-ethanolamine(1-) + H+ -> 1-alkyl 2-acylglycerol 3-phosphoethanolamine + CMP + H2O in the cytosol. Alkyl Acylglycerol Phosphoethanolamine Transferase, encoded by WP_016480290.1 or MSA_RS01720.

Subsystem: Glycerophospholipid metabolism